A KEGG organism pathway
Organism: Klebsiella pneumoniae subsp. pneumoniae 1084 (serotype K1) (Prokaryotes > Bacteria > Enterobacteria > Klebsiella)
Derived from the reference map by orthology, which does not show that the pathway is active here.

Genes
A79E_4904: Undecaprenyl-phosphate N-acetylglucosaminyl 1-phosphate transferase [K02851; EC 2.7.8.33, 2.7.8.35]

This pathway is O-Antigen repeat unit biosynthesis - Klebsiella pneumoniae subsp. pneumoniae 1084 (serotype K1).
KEGG pathway kpp00542
Class: Metabolism > Glycan biosynthesis and metabolism
